One subsystem of AGORA2 Streptococcus agalactiae BSU450, a genome-scale metabolic model of Streptococcus agalactiae BSU450, version 2.01: 22 reactions and 19 genes.

reaction | equation | compartment | EC | gene rule | PMID
Carbamoyl-Phosphate Synthase (Glutamine-Hydrolysing) | 2 ATP + L-glutamine + Water + Bicarbonate -> 2 ADP + Carbamoyl phosphate + L-glutamate + 2 proton + hydrogenphosphate | cytosol | 6.3.5.5 | 1154825.3.1818_4.peg or 1154825.3.1819_1.peg or 1154825.3.72_1.peg or 1154825.3.73_4.peg | -
aspartate carbamoyltransferase | L-aspartate + Carbamoyl phosphate -> N-Carbamoyl-L-aspartate + proton + hydrogenphosphate | cytosol | 2.1.3.2 | 1154825.3.74_5.peg | -
Dihydroorotase | (S)-dihydroorotate + Water <-> N-Carbamoyl-L-aspartate + proton | cytosol | 3.5.2.3 | 1154825.3.75_6.peg | -
CTP Synthase (Glutamine) | ATP + L-glutamine + Water + UTP -> ADP + CTP + L-glutamate + 2 proton + hydrogenphosphate | cytosol | 6.3.4.2 | 1154825.3.1197_19.peg | -
Fumarate dependent DHORD | (S)-dihydroorotate + Fumarate -> Orotate + Succinate | cytosol | 1.3.98.1 | 1154825.3.878_9.peg | -
Orotidine-5-phosphate pyrophosphate phosphoribosyltransferase | Orotate + 5-Phospho-alpha-D-ribose 1-diphosphate -> Orotidine 5-phosphate + Diphosphate | cytosol | 2.4.2.10 | 1154825.3.76_13.peg | -
Orotidine-5-Phosphate Decarboxylase | proton + Orotidine 5-phosphate -> Carbon dioxide + UMP | cytosol | 4.1.1.23 | 1154825.3.77_14.peg | -
Uridine Kinase (ATP:Uridine) | ATP + Uridine -> ADP + proton + UMP | cytosol | 2.7.1.213, 2.7.1.48 | SAG0094_RS113685 or udk | -
cytidine kinase (dCTP:Cytidine) | Cytidine + dCTP -> CMP + dCDP + proton | cytosol | 2.7.1.48 | SAG0094_RS113685 | -
cytidine kinase (dUTP:Cytidine) | Cytidine + dUTP -> CMP + dUDP + proton | cytosol | 2.7.1.48 | SAG0094_RS113685 | -
cytidine kinase (dATP:Cytidine) | Cytidine + dATP -> CMP + dADP + proton | cytosol | 2.7.1.48 | SAG0094_RS113685 | -
cytidine kinase (dGTP:Cytidine) | Cytidine + dGTP -> CMP + dGDP + proton | cytosol | 2.7.1.48 | SAG0094_RS113685 | -
cytidine kinase (dTTP:Cytidine) | Cytidine + dTTP -> CMP + dTDP + proton | cytosol | 2.7.1.48 | SAG0094_RS113685 | -
uridine kinase (GTP:Uridine) | GTP + Uridine -> GDP + proton + UMP | cytosol | 2.7.1.48 | SAG0094_RS113685 or udk | -
uridine kinase (ITP:Uridine) | ITP(3-) + Uridine -> proton + IDP(3-) + UMP | cytosol | 2.7.1.48 | SAG0094_RS113685 or udk | -
uridine kinase (UTP:Uridine) | Uridine + UTP -> proton + UDP + UMP | cytosol | 2.7.1.48 | SAG0094_RS113685 | -
uridine kinase (dCTP:Uridine) | dCTP + Uridine -> dCDP + proton + UMP | cytosol | 2.7.1.48 | SAG0094_RS113685 | -
uridine kinase (dUTP:Uridine) | dUTP + Uridine -> dUDP + proton + UMP | cytosol | 2.7.1.48 | SAG0094_RS113685 | -
uridine kinase (dATP:Uridine) | dATP + Uridine -> dADP + proton + UMP | cytosol | 2.7.1.48 | SAG0094_RS113685 | -
uridine kinase (dGTP:Uridine) | dGTP + Uridine -> dGDP + proton + UMP | cytosol | 2.7.1.48 | SAG0094_RS113685 | -
uridine kinase (dTTP:Uridine) | dTTP + Uridine -> dTDP + proton + UMP | cytosol | 2.7.1.48 | SAG0094_RS113685 | -
yUMP synthetase | alpha-D-Ribose 5-phosphate + uracil <-> Water + Pseudouridine 5-phosphate | cytosol | 4.2.1.70 | (SAG0094_RS120135 and SAG0094_RS114600) or ((WP_001222207.1 or SAG0094_RS118785) and (SAG0094_RS112040 or SAG0094_RS113800) and unknown genes and SAG0094_RS111515 and unknown gene) | -

Genes: 1154825.3.74_5.peg, 1154825.3.1818_4.peg, 1154825.3.1819_1.peg, 1154825.3.72_1.peg, 1154825.3.73_4.peg, 1154825.3.1197_19.peg, 1154825.3.878_9.peg, 1154825.3.75_6.peg, 1154825.3.77_14.peg, 1154825.3.76_13.peg, SAG0094_RS113685, udk, SAG0094_RS120135, SAG0094_RS114600, WP_001222207.1, SAG0094_RS118785, SAG0094_RS112040, SAG0094_RS113800, SAG0094_RS111515

Subsystem: Pyrimidine synthesis